Lactobacillus casei LcY (Tjmoutinho/Lactobacillus): Starch and sucrose metabolism
Organism: Lacticaseibacillus casei LcY
11 reactions and 14 genes.
The model file names no subsystems; reactions are grouped by the subsystem or pathway that their identifiers have in BiGG, VMH, KEGG or MetaCyc, so a group may be only a fragment of its pathway.

1. ATP:alpha-D-glucose-1-phosphate adenylyltransferase (rxn00695_c), EC 2.7.7.27
   ATP + Glucose-1-phosphate ⇌ PPi + ADPglucose  (cytosol)
   Genes: 1321951_._5_._peg_._2146 and 1321951_._5_._peg_._2147

2. alpha,alpha-Trehalose:orthophosphate beta-D-glucosyltransferase (rxn01966_c), EC 2.4.1.64
   Phosphate + TRHL ⇌ D-Glucose + beta-D-Glucose 1-phosphate  (cytosol)
   Genes: 1321951_._5_._peg_._1128

3. Maltose:phosphate 1-beta-D-glucosyltransferase (rxn01132_c), EC 2.4.1.8
   Phosphate + Maltose ⇌ D-Glucose + beta-D-Glucose 1-phosphate  (cytosol)
   Genes: 1321951_._5_._peg_._1128

4. alpha,alpha-Trehalose-6-phosphate phosphoglucohydrolase (rxn00606_c), EC 3.2.1.122, 3.2.1.93
   H2O + Trehalose 6-phosphate ⇌ D-Glucose + D-glucose-6-phosphate  (cytosol)
   Genes: 1321951_._5_._peg_._488 or 1321951_._5_._peg_._696

5. Maltodextrin glucosidase (maltotriose) (rxn05746_c), EC 2.4.1.8, 3.2.1.20
   H2O + Amylotriose ⇌ D-Glucose + Maltose  (cytosol)
   Genes: 1321951_._5_._peg_._1126 or 1321951_._5_._peg_._2810

6. maltose glucohydrolase (rxn00022_c), EC 3.2.1.20
   H2O + Maltose → 2 D-Glucose  (cytosol)
   Genes: (1321951_._5_._peg_._1126 or 1321951_._5_._peg_._2810) or 1321951_._5_._peg_._486 or 1321951_._5_._peg_._2800

7. beta-D-Glucose 1-phosphate 1,6-phosphomutase (rxn01967_c), EC 5.4.2.6
   beta-D-Glucose 1-phosphate ⇌ beta-D-Glucose 6-phosphate  (cytosol)
   Genes: 1321951_._5_._peg_._1129 or 1321951_._5_._peg_._1129

8. cellobiose glucohydrolase (rxn00020_c), EC 3.2.1.21
   H2O + CELB → 2 beta-D-Glucose  (cytosol)
   Genes: 1321951_._5_._peg_._523 or 1321951_._5_._peg_._775

9. 3-phospho-D-glyceroyl-phosphate:alpha-D-glucose-1-phosphate 6-phosphotransferase (rxn01215_c), EC 2.7.1.106
   H+ + Glucose-1-phosphate + 1,3-Bisphospho-D-glycerate ⇌ 3-Phosphoglycerate + alpha-D-glucose-1,6-biphosphate  (cytosol)
   Genes: 1321951_._5_._peg_._1521

10. Maltose-6'-phosphate 6-phosphoglucohydrolase (rxn00607_c), EC 3.2.1.122
   H2O + maltose-6-phosphate → D-Glucose + D-glucose-6-phosphate  (cytosol)
   Genes: 1321951_._5_._peg_._2838

11. cellobiose glucohydrolase (rxn00222_c), EC 3.2.1.21, 3.2.1.74
   H2O + CELB → 2 D-Glucose  (cytosol)
   Genes: 1321951_._5_._peg_._523 or 1321951_._5_._peg_._775

Genes: 1321951_._5_._peg_._1126, 1321951_._5_._peg_._2810, 1321951_._5_._peg_._486, 1321951_._5_._peg_._2800, 1321951_._5_._peg_._2146, 1321951_._5_._peg_._2147, 1321951_._5_._peg_._1128, 1321951_._5_._peg_._523, 1321951_._5_._peg_._775, 1321951_._5_._peg_._1521, 1321951_._5_._peg_._1129, 1321951_._5_._peg_._488, 1321951_._5_._peg_._696, 1321951_._5_._peg_._2838